One subsystem of AGORA2 Salmonella enterica subsp enterica serovar Agona str 37 F 02, a genome-scale metabolic model of Salmonella enterica subsp enterica serovar Agona str 37 F 02, version 2.01: 435 reactions (part 1 of 2).

1. (S)-propane-1,2-diol diffusion extracellular to periplasm
   (S)-propane-1,2-diol [extracellular space] <-> (S)-propane-1,2-diol [periplasm]

2. S-Propane-1,2-diol facilitated transport, periplasmatic
   (S)-propane-1,2-diol [periplasm] <-> (S)-propane-1,2-diol [cytosol]

3. 1,5-Diaminopentane diffusion extracellular to periplasm
   1,5-Diaminopentane [extracellular space] <-> 1,5-Diaminopentane [periplasm]

4. Lysine/Cadaverine antiporter, periplasmatic
   1,5-Diaminopentane [cytosol] + H+ [periplasm] + L-lysine [periplasm] <-> 1,5-Diaminopentane [periplasm] + H+ [cytosol] + L-lysine [cytosol]

5. L-lysine reversible transport via proton symport, periplasmatic
   H+ [periplasm] + L-lysine [periplasm] <-> H+ [cytosol] + L-lysine [cytosol]

6. L-lysine transport out via proton antiport (cytoplasm to extracellular), periplasmatic
   H+ [periplasm] + L-lysine [cytosol] -> H+ [cytosol] + L-lysine [periplasm]

7. L-lysine diffusion extracellular to periplasm
   L-lysine [extracellular space] <-> L-lysine [periplasm]

8. 1,5-Diaminopentane (cadaverine) export, periplasmatic
   1,5-Diaminopentane [cytosol] -> 1,5-Diaminopentane [periplasm]

9. 2-Dehydro-3-deoxy-D-gluconate diffusion extracellular to periplasm
   2-Dehydro-3-deoxy-D-gluconate [extracellular space] <-> 2-Dehydro-3-deoxy-D-gluconate [periplasm]

10. 2-dehydro-3-deoxy-D-gluconate transport via proton symport, reversible, periplasmatic
   2-Dehydro-3-deoxy-D-gluconate [periplasm] + H+ [periplasm] <-> 2-Dehydro-3-deoxy-D-gluconate [cytosol] + H+ [cytosol]

11. 2-Demethylmenaquinone 8 diffusion extracellular to periplasm
   2-Demethylmenaquinone 8 [extracellular space] <-> 2-Demethylmenaquinone 8 [periplasm]

12. 2-Demethylmenaquinone 8 uptake via ABC transporter, periplasmatic
   2-Demethylmenaquinone 8 [periplasm] + ATP [cytosol] + H2O [cytosol] -> 2-Demethylmenaquinone 8 [cytosol] + ADP [cytosol] + H+ [cytosol] + phosphate [cytosol]

13. (3,4-dihydroxyphenyl)acetate diffusion extracellular to periplasm
   (3,4-dihydroxyphenyl)acetate [extracellular space] <-> (3,4-dihydroxyphenyl)acetate [periplasm]

14. (3,4-dihydroxyphenyl)acetate transport in via proton symport reversible, periplasmatic
   (3,4-dihydroxyphenyl)acetate [periplasm] + H+ [periplasm] <-> (3,4-dihydroxyphenyl)acetate [cytosol] + H+ [cytosol]

15. L-dopa diffusion extracellular to periplasm
   L-dopa [extracellular space] <-> L-dopa [periplasm]

16. L-Dopa/Dopamine antiport, periplasmatic
   L-dopa [periplasm] + Dopamine [cytosol] <-> L-dopa [cytosol] + Dopamine [periplasm]

17. Dopamine diffusion extracellular to periplasm
   Dopamine [extracellular space] <-> Dopamine [periplasm]

18. 3-Hydroxyphenylacetate diffusion extracellular to periplasm
   3-Hydroxyphenylacetate [extracellular space] <-> 3-Hydroxyphenylacetate [periplasm]

19. 3-Hydroxyphenylacetate transport in via proton symport reversible, periplasmatic
   3-Hydroxyphenylacetate [periplasm] + H+ [periplasm] <-> 3-Hydroxyphenylacetate [cytosol] + H+ [cytosol]

20. 4-Aminobutanoate diffusion extracellular to periplasm
   4-Aminobutanoate [extracellular space] <-> 4-Aminobutanoate [periplasm]

21. Transport of 4-Aminobutyrate  via Proton Symport, Reversible, periplasmatic
   4-Aminobutanoate [periplasm] + H+ [periplasm] <-> 4-Aminobutanoate [cytosol] + H+ [cytosol]

22. 5-aminosalicylic acid (Mesalamine) diffusion extracellular to periplasm
   5-Aminosalicylic Acid (Mesalamine) [extracellular space] <-> 5-Aminosalicylic Acid (Mesalamine) [periplasm]

23. 5-aminosalicylic acid permease, periplasmatic
   5-Aminosalicylic Acid (Mesalamine) [periplasm] <-> 5-Aminosalicylic Acid (Mesalamine) [cytosol]

24. 5-Fluorouracil diffusion extracellular to periplasm
   5-Fluorouracil [extracellular space] <-> 5-Fluorouracil [periplasm]

25. 5-Fluorouracil transport via Faciliated Diffusion, periplasmatic
   5-Fluorouracil [periplasm] <-> 5-Fluorouracil [cytosol]

26. 7-Aminoclonazepam diffusion extracellular to periplasm
   7-Aminoclonazepam [extracellular space] <-> 7-Aminoclonazepam [periplasm]

27. N-Acetyl-5-Aminosalicylic Acid permease, periplasmatic
   N-Acetyl-5-Aminosalicylic Acid [cytosol] <-> N-Acetyl-5-Aminosalicylic Acid [periplasm]

28. N-Acetyl-5-Aminosalicylic Acid diffusion extracellular to periplasm
   N-Acetyl-5-Aminosalicylic Acid [extracellular space] <-> N-Acetyl-5-Aminosalicylic Acid [periplasm]

29. acetaldehyde diffusion extracellular to periplasm
   Acetaldehyde [extracellular space] <-> Acetaldehyde [periplasm]

30. Acetaldehyde Reversible Transport, periplasmatic
   Acetaldehyde [periplasm] <-> Acetaldehyde [cytosol]

31. N-acetyl-D-glucosamine diffusion extracellular to periplasm
   N-acetyl-D-glucosamine [extracellular space] <-> N-acetyl-D-glucosamine [periplasm]

32. N-acetylglucosamine transport via proton symport irreversible, periplasmatic
   N-acetyl-D-glucosamine [periplasm] + H+ [periplasm] -> N-acetyl-D-glucosamine [cytosol] + H+ [cytosol]

33. N-Acetyl-D-glucosamine transport via PEP:Pyr PTS, periplasmatic
   N-acetyl-D-glucosamine [periplasm] + Phosphoenolpyruvate [cytosol] -> N-acetyl-D-glucosamine 6-phosphate(2-) [cytosol] + Pyruvate [cytosol]

34. Transport of Pyruvate Reversible via Proton Symport, periplasmatic
   H+ [periplasm] + Pyruvate [periplasm] <-> H+ [cytosol] + Pyruvate [cytosol]

35. N-Acetylisoniazid permease, periplasmatic
   N-Acetylisoniazid [cytosol] <-> N-Acetylisoniazid [periplasm]

36. N-Acetylisoniazid diffusion extracellular to periplasm
   N-Acetylisoniazid [extracellular space] <-> N-Acetylisoniazid [periplasm]

37. N-acetylneuraminate diffusion extracellular to periplasm
   N-acetylneuraminate [extracellular space] <-> N-acetylneuraminate [periplasm]

38. N-acetylneuraminic acid uptake via ABC transporter, periplasmatic
   N-acetylneuraminate [periplasm] + ATP [cytosol] + H2O [cytosol] -> N-acetylneuraminate [cytosol] + ADP [cytosol] + H+ [cytosol] + phosphate [cytosol]

39. acetate diffusion extracellular to periplasm
   Acetate [extracellular space] <-> Acetate [periplasm]

40. acetate transporter, periplasmatic
   Acetate [periplasm] <-> Acetate [cytosol]

41. Adenine diffusion extracellular to periplasm
   Adenine [extracellular space] <-> Adenine [periplasm]

42. Adenosine diffusion extracellular to periplasm
   Adenosine [extracellular space] <-> Adenosine [periplasm]

43. Adenosine Transport Cnt3, periplasmatic
   Adenosine [periplasm] + H+ [periplasm] <-> Adenosine [cytosol] + H+ [cytosol]

44. Adenosylcobalamin diffusion extracellular to periplasm
   Adenosylcobalamin [extracellular space] <-> Adenosylcobalamin [periplasm]

45. Adenosylcobalamin transport via ABC system, periplasmatic
   Adenosylcobalamin [periplasm] + ATP [cytosol] + H2O [cytosol] -> Adenosylcobalamin [cytosol] + ADP [cytosol] + H+ [cytosol] + phosphate [cytosol]

46. Release of B12 by SIMPle Diffusion, periplasmatic
   Adenosylcobalamin [cytosol] -> Adenosylcobalamin [periplasm]

47. 2-Oxoglutarate diffusion extracellular to periplasm
   2-Oxoglutarate [extracellular space] <-> 2-Oxoglutarate [periplasm]

48. 2-oxoglutarate reversible transport via symport, periplasmatic
   2-Oxoglutarate [periplasm] + H+ [periplasm] <-> 2-Oxoglutarate [cytosol] + H+ [cytosol]

49. L-alanyl-L-aspartate diffusion extracellular to periplasm
   L-alanyl-L-aspartate [extracellular space] <-> L-alanyl-L-aspartate [periplasm]

50. L-alanyl-L-aspartate transport via ABC system, periplasmatic
   L-alanyl-L-aspartate [periplasm] + ATP [cytosol] + H2O [cytosol] -> ADP [cytosol] + L-alanyl-L-aspartate [cytosol] + H+ [cytosol] + phosphate [cytosol]

51. L-alanyl-L-glutamine diffusion extracellular to periplasm
   L-alanyl-L-glutamine [extracellular space] <-> L-alanyl-L-glutamine [periplasm]

52. L-alanyl-L-glutamine transport via ABC system, periplasmatic
   L-alanyl-L-glutamine [periplasm] + ATP [cytosol] + H2O [cytosol] -> ADP [cytosol] + L-alanyl-L-glutamine [cytosol] + H+ [cytosol] + phosphate [cytosol]

53. L-alanyl-L-glutamate diffusion extracellular to periplasm
   L-alanyl-L-glutamate [extracellular space] <-> L-alanyl-L-glutamate [periplasm]

54. L-alanyl-L-glutamate transport via ABC system, periplasmatic
   L-alanyl-L-glutamate [periplasm] + ATP [cytosol] + H2O [cytosol] -> ADP [cytosol] + L-alanyl-L-glutamate [cytosol] + H+ [cytosol] + phosphate [cytosol]

55. L-alanylglycine diffusion extracellular to periplasm
   L-alanylglycine [extracellular space] <-> L-alanylglycine [periplasm]

56. L-alanylglycine transport via ABC system, periplasmatic
   L-alanylglycine [periplasm] + ATP [cytosol] + H2O [cytosol] -> ADP [cytosol] + L-alanylglycine [cytosol] + H+ [cytosol] + phosphate [cytosol]

57. L-alanyl-L-histidine diffusion extracellular to periplasm
   L-alanyl-L-histidine [extracellular space] <-> L-alanyl-L-histidine [periplasm]

58. L-alanyl-L-histidine transport via ABC system, periplasmatic
   L-alanyl-L-histidine [periplasm] + ATP [cytosol] + H2O [cytosol] -> ADP [cytosol] + L-alanyl-L-histidine [cytosol] + H+ [cytosol] + phosphate [cytosol]

59. L-alanyl-L-leucine diffusion extracellular to periplasm
   L-alanyl-L-leucine [extracellular space] <-> L-alanyl-L-leucine [periplasm]

60. L-alanyl-L-leucine transport via ABC system, periplasmatic
   L-alanyl-L-leucine [periplasm] + ATP [cytosol] + H2O [cytosol] -> ADP [cytosol] + L-alanyl-L-leucine [cytosol] + H+ [cytosol] + phosphate [cytosol]

61. L-alanyl-L-threonine diffusion extracellular to periplasm
   L-alanyl-L-threonine [extracellular space] <-> L-alanyl-L-threonine [periplasm]

62. L-alanyl-L-threonine transport via ABC system, periplasmatic
   L-alanyl-L-threonine [periplasm] + ATP [cytosol] + H2O [cytosol] -> ADP [cytosol] + L-alanyl-L-threonine [cytosol] + H+ [cytosol] + phosphate [cytosol]

63. D-alanine diffusion extracellular to periplasm
   D-alanine [extracellular space] <-> D-alanine [periplasm]

64. D-Alanine Transport via Proton Symport, periplasmatic
   D-alanine [periplasm] + H+ [periplasm] <-> D-alanine [cytosol] + H+ [cytosol]

65. L-alanine diffusion extracellular to periplasm
   L-alanine [extracellular space] <-> L-alanine [periplasm]

66. Transport of Alanine via Pat4, periplasmatic
   L-alanine [periplasm] <-> L-alanine [cytosol]

67. L-alanine transport in via proton symport, periplasmatic
   L-alanine [periplasm] + H+ [periplasm] -> L-alanine [cytosol] + H+ [cytosol]

68. Allantoin diffusion extracellular to periplasm
   Allantoin [extracellular space] <-> Allantoin [periplasm]

69. Allatoin transport in via proton symport, periplasmatic
   Allantoin [periplasm] + H+ [periplasm] <-> Allantoin [cytosol] + H+ [cytosol]

70. 7-Amino Nitrozepam diffusion extracellular to periplasm
   7-Amino Nitrozepam [extracellular space] <-> 7-Amino Nitrozepam [periplasm]

71. Arabinotriose diffusion extracellular to periplasm
   Arabinotriose [extracellular space] <-> Arabinotriose [periplasm]

72. L-arabinose diffusion extracellular to periplasm
   L-arabinose [extracellular space] <-> L-arabinose [periplasm]

73. L-arabinose transport via ABC system, periplasmatic, EC 3.6.3.17
   L-arabinose [periplasm] + ATP [cytosol] + H2O [cytosol] -> ADP [cytosol] + L-arabinose [cytosol] + H+ [cytosol] + phosphate [cytosol]

74. Arbutin diffusion extracellular to periplasm
   Arbutin [extracellular space] <-> Arbutin [periplasm]

75. arbutin transport via PEP:Pyr PTS, periplasmatic
   Arbutin [periplasm] + Phosphoenolpyruvate [cytosol] -> Arbutin 6-phosphate [cytosol] + Pyruvate [cytosol]

76. L-arginine diffusion extracellular to periplasm
   L-arginine [extracellular space] <-> L-arginine [periplasm]

77. Y+Lat2 Utilized Transport, periplasmatic
   L-arginine [periplasm] + Ornithine [cytosol] <-> L-arginine [cytosol] + Ornithine [periplasm]

78. ornithine transport via ABC system, periplasmatic, EC 3.6.3.21
   ATP [cytosol] + H2O [cytosol] + Ornithine [periplasm] -> ADP [cytosol] + H+ [cytosol] + Ornithine [cytosol] + phosphate [cytosol]

79. orntithine reversible transport in via proton symport, periplasmatic
   H+ [periplasm] + Ornithine [periplasm] <-> H+ [cytosol] + Ornithine [cytosol]

80. putrescine/ornithine antiporter, periplasmatic
   Ornithine [cytosol] + Putrescine [periplasm] <-> Ornithine [periplasm] + Putrescine [cytosol]

81. Ornithine diffusion extracellular to periplasm
   Ornithine [extracellular space] <-> Ornithine [periplasm]

82. L-aspartate diffusion extracellular to periplasm
   L-aspartate [extracellular space] <-> L-aspartate [periplasm]

83. L-aspartate transport via ABC system, periplasmatic, EC 3.6.3.21
   L-aspartate [periplasm] + ATP [cytosol] + H2O [cytosol] -> ADP [cytosol] + L-aspartate [cytosol] + H+ [cytosol] + phosphate [cytosol]

84. Aspartate transport via proton symport (2 H) irreversible, periplasmatic
   L-aspartate [periplasm] + 2 H+ [periplasm] -> L-aspartate [cytosol] + 2 H+ [cytosol]

85. L-asparate transport via proton symport (3 H), periplasmatic
   L-aspartate [periplasm] + 3 H+ [periplasm] -> L-aspartate [cytosol] + 3 H+ [cytosol]

86. Benzamide transport via proton symport, periplasm
   Benzamide [periplasm] + H+ [periplasm] <-> Benzamide [cytosol] + H+ [cytosol]

87. beta-glucuronidase reaction product export Benzoate, periplasmatic
   benzoate [cytosol] -> benzoate [periplasm]

88. benzoate diffusion extracellular to periplasm
   benzoate [extracellular space] <-> benzoate [periplasm]

89. chenodeoxycholate diffusion extracellular to periplasm
   chenodeoxycholate [extracellular space] <-> chenodeoxycholate [periplasm]

90. calcium(2+) diffusion extracellular to periplasm, EC 3.6.3.8
   calcium(2+) [extracellular space] <-> calcium(2+) [periplasm]

91. Calcium transport via proton antiport, irreversible, periplasmatic
   calcium(2+) [periplasm] + H+ [cytosol] -> calcium(2+) [cytosol] + H+ [periplasm]

92. Cob(I)alamin diffusion extracellular to periplasm
   Cob(I)alamin [extracellular space] <-> Cob(I)alamin [periplasm]

93. Cob(1)alamin transport via ABC system, periplasmatic, EC 3.6.3.33
   ATP [cytosol] + Cob(I)alamin [periplasm] + H2O [cytosol] -> ADP [cytosol] + Cob(I)alamin [cytosol] + H+ [cytosol] + phosphate [cytosol]

94. Cobalamin secretion, periplasmatic
   Cob(I)alamin [cytosol] -> Cob(I)alamin [periplasm]

95. Cob(II)alamin diffusion extracellular to periplasm
   Cob(II)alamin [extracellular space] <-> Cob(II)alamin [periplasm]

96. Cob(II)alamin transport via ABC system, periplasmatic
   ATP [cytosol] + Cob(II)alamin [periplasm] + H2O [cytosol] -> ADP [cytosol] + Cob(II)alamin [cytosol] + H+ [cytosol] + phosphate [cytosol]

97. cadmium transport out via ABC system, periplasmatic
   ATP [cytosol] + Cadmium [cytosol] + H2O [cytosol] -> ADP [cytosol] + Cadmium [periplasm] + H+ [cytosol] + phosphate [cytosol]

98. Cadmium diffusion extracellular to periplasm
   Cadmium [extracellular space] <-> Cadmium [periplasm]

99. L-cysteinylglycine diffusion extracellular to periplasm
   L-cysteinylglycine [extracellular space] <-> L-cysteinylglycine [periplasm]

100. L-cysteinylglycine transport via ABC system, periplasmatic
   ATP [cytosol] + L-cysteinylglycine [periplasm] + H2O [cytosol] -> ADP [cytosol] + L-cysteinylglycine [cytosol] + H+ [cytosol] + phosphate [cytosol]

101. Chloramphenicol diffusion extracellular to periplasm
   Chloramphenicol [extracellular space] <-> Chloramphenicol [periplasm]

102. Cholate diffusion extracellular to periplasm
   Cholate [extracellular space] <-> Cholate [periplasm]

103. Citrate diffusion extracellular to periplasm
   Citrate [extracellular space] <-> Citrate [periplasm]

104. citrate transport in via proton symport, periplasmatic
   Citrate [periplasm] + H+ [periplasm] -> Citrate [cytosol] + H+ [cytosol]

105. Citrate transport via succinate antiport, periplasmatic
   Citrate [periplasm] + Succinate [cytosol] <-> Citrate [cytosol] + Succinate [periplasm]

106. succinate transport via proton symport (2 H), periplasmatic
   2 H+ [periplasm] + Succinate [periplasm] -> 2 H+ [cytosol] + Succinate [cytosol]

107. Succinate transport via diffusion, periplasmatic
   Succinate [cytosol] <-> Succinate [periplasm]

108. Succintate transport via proton symport (3 H), periplasmatic
   3 H+ [periplasm] + Succinate [periplasm] -> 3 H+ [cytosol] + Succinate [cytosol]

109. Succinate diffusion extracellular to periplasm
   Succinate [extracellular space] <-> Succinate [periplasm]

110. Chloride diffusion extracellular to periplasm
   Chloride [extracellular space] <-> Chloride [periplasm]

111. Major Facilitator(MFS) TCDB:2.A.1.14.6, periplasmatic
   Chloride [periplasm] <-> Chloride [cytosol]

112. carbon dioxide diffusion extracellular to periplasm
   CO2 [extracellular space] <-> CO2 [periplasm]

113. CO2 Transporter via Diffusion, periplasmatic
   CO2 [periplasm] <-> CO2 [cytosol]

114. Co2+ diffusion extracellular to periplasm
   Co2+ [extracellular space] <-> Co2+ [periplasm]

115. cobalt transport in/out via permease (no H+), periplasmatic
   Co2+ [cytosol] <-> Co2+ [periplasm]

116. L-Carnitine diffusion extracellular to periplasm
   L-Carnitine [extracellular space] <-> L-Carnitine [periplasm]

117. Carnitine/butyrobetaine antiporter, periplasmatic
   L-Carnitine [periplasm] + gamma-butyrobetaine [cytosol] <-> L-Carnitine [cytosol] + gamma-butyrobetaine [periplasm]

118. gamma-butyrobetaine diffusion extracellular to periplasm
   gamma-butyrobetaine [extracellular space] <-> gamma-butyrobetaine [periplasm]

119. cytosine diffusion extracellular to periplasm
   cytosine [extracellular space] <-> cytosine [periplasm]

120. cytosine transport in via proton symport, periplasmatic
   cytosine [periplasm] + H+ [periplasm] -> cytosine [cytosol] + H+ [cytosol]

121. crotonobetaine diffusion extracellular to periplasm
   crotonobetaine [extracellular space] <-> crotonobetaine [periplasm]

122. Crotonobetaine transport, periplasmatic
   crotonobetaine [cytosol] -> crotonobetaine [periplasm]

123. Cu2+ diffusion extracellular to periplasm
   Cu2+ [extracellular space] <-> Cu2+ [periplasm]

124. Copper transport via ABC system, periplasmatic
   ATP [cytosol] + Cu2+ [periplasm] + H2O [cytosol] -> ADP [cytosol] + Cu2+ [cytosol] + H+ [cytosol] + phosphate [cytosol]

125. Copper export via ATPase, periplasmatic
   ATP [cytosol] + Cu2+ [cytosol] + H2O [cytosol] -> ADP [cytosol] + Cu2+ [periplasm] + H+ [cytosol] + phosphate [cytosol]

126. L-cysteine diffusion extracellular to periplasm
   L-cysteine [extracellular space] <-> L-cysteine [periplasm]

127. L-cysteine reversible transport via proton symport, periplasmatic
   L-cysteine [periplasm] + H+ [periplasm] <-> L-cysteine [cytosol] + H+ [cytosol]

128. Cytidine diffusion extracellular to periplasm
   Cytidine [extracellular space] <-> Cytidine [periplasm]

129. Cytidine Transport in via Proton Symport, Reversible, periplasmatic
   Cytidine [periplasm] + H+ [periplasm] <-> Cytidine [cytosol] + H+ [cytosol]

130. Clonazepam diffusion extracellular to periplasm
   Clonazepam [extracellular space] <-> Clonazepam [periplasm]

131. 2-deoxyadenosine diffusion extracellular to periplasm
   2-deoxyadenosine [extracellular space] <-> 2-deoxyadenosine [periplasm]

132. deoxyadenosine transport in via proton symport reversible, periplasmatic
   2-deoxyadenosine [periplasm] + H+ [periplasm] <-> 2-deoxyadenosine [cytosol] + H+ [cytosol]

133. deoxycholic acid diffusion extracellular to periplasm
   deoxycholic acid [extracellular space] <-> deoxycholic acid [periplasm]

134. Deoxycytidine diffusion extracellular to periplasm
   Deoxycytidine [extracellular space] <-> Deoxycytidine [periplasm]

135. deoxycytidine transport in via proton symport reversible, periplasmatic
   Deoxycytidine [periplasm] + H+ [periplasm] <-> Deoxycytidine [cytosol] + H+ [cytosol]

136. Gemcitabine diffusion extracellular to periplasm
   Gemcitabine [extracellular space] <-> Gemcitabine [periplasm]

137. Cytidine Deaminase (Gemcitabine), periplasmatic
   Gemcitabine + H2O + H+ -> 2,2-Difluorodeoxyuridine + Ammonium  (periplasm)

138. 2,2-Difluorodeoxyuridine diffusion extracellular to periplasm
   2,2-Difluorodeoxyuridine [extracellular space] <-> 2,2-Difluorodeoxyuridine [periplasm]

139. glycochenodeoxycholate diffusion extracellular to periplasm
   glycochenodeoxycholate [extracellular space] <-> glycochenodeoxycholate [periplasm]

140. Deoxyguanosine diffusion extracellular to periplasm
   Deoxyguanosine [extracellular space] <-> Deoxyguanosine [periplasm]

141. deoxyguanosine transport in via proton symport, periplasmatic
   Deoxyguanosine [periplasm] + H+ [periplasm] -> Deoxyguanosine [cytosol] + H+ [cytosol]

142. Deoxyinosine diffusion extracellular to periplasm
   Deoxyinosine [extracellular space] <-> Deoxyinosine [periplasm]

143. deoxyinosine transport in via proton symport, periplasmatic
   Deoxyinosine [periplasm] + H+ [periplasm] -> Deoxyinosine [cytosol] + H+ [cytosol]

144. Dimethyl sulfoxide diffusion extracellular to periplasm
   Dimethyl sulfoxide [extracellular space] <-> Dimethyl sulfoxide [periplasm]

145. Dimethyl sulfide diffusion extracellular to periplasm
   Dimethyl sulfide [extracellular space] <-> Dimethyl sulfide [periplasm]

146. 2-deoxy-D-ribose diffusion extracellular to periplasm
   2-deoxy-D-ribose [extracellular space] <-> 2-deoxy-D-ribose [periplasm]

147. Deoxyribose transport via ABC system, periplasmatic
   ATP [cytosol] + 2-deoxy-D-ribose [periplasm] + H2O [cytosol] -> ADP [cytosol] + 2-deoxy-D-ribose [cytosol] + H+ [cytosol] + phosphate [cytosol]

148. Deoxyuridine diffusion extracellular to periplasm
   Deoxyuridine [extracellular space] <-> Deoxyuridine [periplasm]

149. deoxyuridine transport in via proton symport, periplasmatic
   Deoxyuridine [periplasm] + H+ [periplasm] -> Deoxyuridine [cytosol] + H+ [cytosol]

150. etha[c] diffusion extracellular to periplasm
   Ethanolamine [extracellular space] <-> Ethanolamine [periplasm]

151. Ethanolamine transport in via proton symport, periplasmatic
   Ethanolamine [periplasm] + H+ [periplasm] -> Ethanolamine [cytosol] + H+ [cytosol]

152. ethanol diffusion extracellular to periplasm
   Ethanol [extracellular space] <-> Ethanol [periplasm]

153. ethanol reversible transport via proton symport, periplasmatic
   Ethanol [periplasm] + H+ [periplasm] <-> Ethanol [cytosol] + H+ [cytosol]

154. 5-Fluorocytosine diffusion extracellular to periplasm
   5-Fluorocytosine [extracellular space] <-> 5-Fluorocytosine [periplasm]

155. 5-fluorocytosine transport via Faciliated Diffusion, periplasmatic
   5-Fluorocytosine [periplasm] <-> 5-Fluorocytosine [cytosol]

156. Fe2+ diffusion extracellular to periplasm
   Fe2+ [extracellular space] <-> Fe2+ [periplasm]

157. iron (II) transport via ABC system, periplasmatic
   ATP [cytosol] + Fe2+ [periplasm] + H2O [cytosol] -> ADP [cytosol] + Fe2+ [cytosol] + H+ [cytosol] + phosphate [cytosol]

158. Fe3+ diffusion extracellular to periplasm
   Fe3+ [extracellular space] <-> Fe3+ [periplasm]

159. iron (III) transport via ABC system, periplasmatic, EC 3.6.3.30
   ATP [cytosol] + Fe3+ [periplasm] + H2O [cytosol] -> ADP [cytosol] + Fe3+ [cytosol] + H+ [cytosol] + phosphate [cytosol]

160. Ferrichrome diffusion extracellular to periplasm
   Ferrichrome [extracellular space] <-> Ferrichrome [periplasm]

161. Ferrichrome transport via ABC module, periplasmatic, EC 3.6.3.34
   ATP [cytosol] + Ferrichrome [periplasm] + H2O [cytosol] -> ADP [cytosol] + Ferrichrome [cytosol] + H+ [cytosol] + phosphate [cytosol]

162. Formate diffusion extracellular to periplasm
   Formate [extracellular space] <-> Formate [periplasm]

163. formate transport in via proton symport, periplasmatic
   Formate [periplasm] + H+ [periplasm] <-> Formate [cytosol] + H+ [cytosol]

164. D-Fructose diffusion extracellular to periplasm
   D-Fructose [extracellular space] <-> D-Fructose [periplasm]

165. D-fructose transport via PEP:Pyr PTS, periplasmatic
   D-Fructose [periplasm] + Phosphoenolpyruvate [cytosol] -> D-Fructose 1-phosphate [cytosol] + Pyruvate [cytosol]

166. L-Fucose 1-phosphate diffusion extracellular to periplasm
   L-Fucose 1-phosphate [extracellular space] <-> L-Fucose 1-phosphate [periplasm]

167. Fucose 1-phosphate transport via phosphate antiport, periplasmatic
   L-Fucose 1-phosphate [periplasm] + 2 phosphate [cytosol] <-> L-Fucose 1-phosphate [cytosol] + 2 phosphate [periplasm]

168. L-fucose diffusion extracellular to periplasm
   L-fucose [extracellular space] <-> L-fucose [periplasm]

169. L-fucose transport via proton symport (2 per proton), periplasmatic
   2 L-fucose [periplasm] + H+ [periplasm] <-> 2 L-fucose [cytosol] + H+ [cytosol]

170. Fumarate diffusion extracellular to periplasm
   Fumarate [extracellular space] <-> Fumarate [periplasm]

171. Fumarate transport via proton symport (2 H), periplasmatic
   Fumarate [periplasm] + 2 H+ [periplasm] -> Fumarate [cytosol] + 2 H+ [cytosol]

172. fumarate reversible transport via symport, periplasmatic
   Fumarate [periplasm] + H+ [periplasm] <-> Fumarate [cytosol] + H+ [cytosol]

173. D-Glucose 6-phosphate diffusion extracellular to periplasm
   D-Glucose 6-phosphate [extracellular space] <-> D-Glucose 6-phosphate [periplasm]

174. Glucose-6-phosphate transport via phosphate antiport, periplasmatic
   D-Glucose 6-phosphate [periplasm] + 2 phosphate [cytosol] -> D-Glucose 6-phosphate [cytosol] + 2 phosphate [periplasm]

175. D-Galactarate diffusion extracellular to periplasm
   D-Galactarate [extracellular space] <-> D-Galactarate [periplasm]

176. galactarate transport in via proton symport, periplasmatic
   D-Galactarate [periplasm] + H+ [periplasm] <-> D-Galactarate [cytosol] + H+ [cytosol]

177. galactitol diffusion extracellular to periplasm
   galactitol [extracellular space] <-> galactitol [periplasm]

178. Galactitol transport via PEP:Pyr PTS, periplasmatic
   galactitol [periplasm] + Phosphoenolpyruvate [cytosol] -> Galactitol 1-phosphate [cytosol] + Pyruvate [cytosol]

179. galacturonate transport in via proton symport, periplasmatic
   D-Galacturonate [cytosol] + H+ [cytosol] <-> D-Galacturonate [periplasm] + H+ [periplasm]

180. D-Galacturonate diffusion extracellular to periplasm
   D-Galacturonate [extracellular space] <-> D-Galacturonate [periplasm]

181. D-Galactose diffusion extracellular to periplasm
   D-Galactose [extracellular space] <-> D-Galactose [periplasm]

182. D-galactose transport via ABC system, periplasmatic, EC 3.6.3.17
   ATP [cytosol] + D-Galactose [periplasm] + H2O [cytosol] -> ADP [cytosol] + D-Galactose [cytosol] + H+ [cytosol] + phosphate [cytosol]

183. D-Galactose Transport via Proton Symport, periplasmatic
   D-Galactose [periplasm] + 2 H+ [periplasm] <-> D-Galactose [cytosol] + 2 H+ [cytosol]

184. D-Glucosamine diffusion extracellular to periplasm
   D-Glucosamine [extracellular space] <-> D-Glucosamine [periplasm]

185. D-glucosamine transport via PEP:Pyr PTS, periplasmatic
   D-Glucosamine [periplasm] + Phosphoenolpyruvate [cytosol] -> D-Glucosamine 6-phosphate [cytosol] + Pyruvate [cytosol]

186. glucosamine transport (proton symport), periplasmatic
   D-Glucosamine [periplasm] + H+ [periplasm] <-> D-Glucosamine [cytosol] + H+ [cytosol]

187. gamma-butyrobetaine transport, periplasmatic
   gamma-butyrobetaine [cytosol] -> gamma-butyrobetaine [periplasm]

188. glycolaldehyde diffusion extracellular to periplasm
   glycolaldehyde [extracellular space] <-> glycolaldehyde [periplasm]

189. Glycoaldehydye reversible transport, periplasmatic
   glycolaldehyde [periplasm] <-> glycolaldehyde [cytosol]

190. Glycocholate diffusion extracellular to periplasm
   glycocholate [extracellular space] <-> glycocholate [periplasm]

191. D-gluconate diffusion extracellular to periplasm
   D-gluconate [extracellular space] <-> D-gluconate [periplasm]

192. D-gluconate transport via proton symport, reversible, periplasmatic
   D-gluconate [periplasm] + H+ [periplasm] <-> D-gluconate [cytosol] + H+ [cytosol]

193. D-glucarate(2-) diffusion extracellular to periplasm
   D-glucarate(2-) [extracellular space] <-> D-glucarate(2-) [periplasm]

194. glucarate transport in via proton symport, periplasmatic
   D-glucarate(2-) [periplasm] + H+ [periplasm] <-> D-glucarate(2-) [cytosol] + H+ [cytosol]

195. D-glucuronate diffusion extracellular to periplasm
   D-glucuronate [extracellular space] <-> D-glucuronate [periplasm]

196. glucuronate transport in via proton symport, periplasmatic
   D-glucuronate [periplasm] + H+ [periplasm] <-> D-glucuronate [cytosol] + H+ [cytosol]

197. D-glucose diffusion extracellular to periplasm
   D-glucose [extracellular space] <-> D-glucose [periplasm]

198. D-glucose transport via ABC system, periplasmatic, EC 3.6.3.17
   ATP [cytosol] + D-glucose [periplasm] + H2O [cytosol] -> ADP [cytosol] + D-glucose [cytosol] + H+ [cytosol] + phosphate [cytosol]

199. D-glucose transport via PEP:Pyr PTS, periplasmatic
   D-glucose [periplasm] + Phosphoenolpyruvate [cytosol] -> D-Glucose 6-phosphate [cytosol] + Pyruvate [cytosol]

200. D-glucose transport in via proton symport, periplasmatic
   D-glucose [periplasm] + H+ [periplasm] -> D-glucose [cytosol] + H+ [cytosol]

201. L-glutamine diffusion extracellular to periplasm
   L-glutamine [extracellular space] <-> L-glutamine [periplasm]

202. L-glutamine transport via ABC system, periplasmatic, EC 3.6.3.21
   ATP [cytosol] + L-glutamine [periplasm] + H2O [cytosol] -> ADP [cytosol] + L-glutamine [cytosol] + H+ [cytosol] + phosphate [cytosol]

203. L-glutamate diffusion extracellular to periplasm
   L-glutamate [extracellular space] <-> L-glutamate [periplasm]

204. L-glutamate transport via ABC system, periplasmatic, EC 3.6.3.21
   ATP [cytosol] + L-glutamate [periplasm] + H2O [cytosol] -> ADP [cytosol] + L-glutamate [cytosol] + H+ [cytosol] + phosphate [cytosol]

205. L-glutamate transport via proton symport, reversible, periplasmatic
   L-glutamate [periplasm] + H+ [periplasm] <-> L-glutamate [cytosol] + H+ [cytosol]

206. Major Facilitator (Mfs) Tcdb:2.A.18.6.3, periplasmatic
   L-glutamate [periplasm] + Sodium [periplasm] -> L-glutamate [cytosol] + Sodium [cytosol]

207. Glycyl-L-asparagine diffusion extracellular to periplasm
   Glycyl-L-asparagine [extracellular space] <-> Glycyl-L-asparagine [periplasm]

208. Glycyl-L-asparagine transport via ABC system, periplasmatic
   ATP [cytosol] + Glycyl-L-asparagine [periplasm] + H2O [cytosol] -> ADP [cytosol] + Glycyl-L-asparagine [cytosol] + H+ [cytosol] + phosphate [cytosol]

209. Glycyl-L-aspartate diffusion extracellular to periplasm
   Glycyl-L-aspartate [extracellular space] <-> Glycyl-L-aspartate [periplasm]

210. Glycyl-L-aspartate transport via ABC system, periplasmatic
   ATP [cytosol] + Glycyl-L-aspartate [periplasm] + H2O [cytosol] -> ADP [cytosol] + Glycyl-L-aspartate [cytosol] + H+ [cytosol] + phosphate [cytosol]

211. glycine betaine diffusion extracellular to periplasm
   glycine betaine [extracellular space] <-> glycine betaine [periplasm]

212. Glycine betaine transport via ABC system, periplasmatic
   ATP [cytosol] + glycine betaine [periplasm] + H2O [cytosol] -> ADP [cytosol] + glycine betaine [cytosol] + H+ [cytosol] + phosphate [cytosol]

213. Glycerol 3-phosphate diffusion extracellular to periplasm
   Glycerol 3-phosphate [extracellular space] <-> Glycerol 3-phosphate [periplasm]

214. sn-Glycerol 3-phosphate transport via ABC system, periplasmatic, EC 3.6.3.20
   ATP [cytosol] + Glycerol 3-phosphate [periplasm] + H2O [cytosol] -> ADP [cytosol] + Glycerol 3-phosphate [cytosol] + H+ [cytosol] + phosphate [cytosol]

Subsystem: Transport, periplasmatic